KBase model GCF_000230555.1: Cofactor and Prosthetic Group Biosynthesis
Organism: Pelagibacterium halotolerans B2
5 reactions and 5 genes.
The model file names no subsystems; reactions are grouped by the subsystem or pathway that their identifiers have in BiGG, VMH, KEGG or MetaCyc, so a group may be only a fragment of its pathway.

- NADH + H+ + 2-C-methyl-D-erythritol2-4-cyclodiphosphate -> H2O + NAD + 1-Hydroxy-2-methyl-2-butenyl 4-diphosphate in the cytosol. 2C-methyl-D-erythritol 2,4 cyclodiphosphate dehydratase, encoded by KKY_RS14835.
- ATP + L-Tyrosine + L-Cysteine + 1-deoxy-D-xylulose5-phosphate -> H2O + CO2 + PPi + AMP + L-Alanine + 2 H+ + 4-Methyl-5--2-phosphoethyl-thiazole + 4-Hydroxy-benzylalcohol in the cytosol. thiazole phosphate synthesis, encoded by KKY_RS13090 and KKY_RS07435 and KKY_RS16700.
- S-Adenosyl-L-methionine + 2 H+ + Cobalt-precorrin 2 <-> S-Adenosyl-homocysteine + Cobalt-precorrin 3 in the cytosol. Cobalt-precorrin-2 C(20)-methyltransferase (EC 2.1.1.151), encoded by KKY_RS04460.
- H2O + NAD + AIR -> NADH + 2 Formate + 4 H+ + 4-Amino-5-phosphomethyl-2-methylpyrimidine in the cytosol. 4-amino-2-methyl-5-phosphomethylpyrimidine synthetase, no gene assigned.
- S-Adenosyl-L-methionine + 2-Demethylmenaquinone 8 -> S-Adenosyl-homocysteine + H+ + Menaquinone 8 in the cytosol. S-adenosylmethione:2-demethylmenaquinone methyltransferase, no gene assigned.

Genes: KKY_RS14835, KKY_RS13090, KKY_RS07435, KKY_RS16700, KKY_RS04460